S-adenosyl-L-methionine cycle II in an organism or community that the file does not name
Subsystem of bin_015 (David-Lee86/min-com-choc), a genome-scale metabolic model of an organism or community that the file does not name. It holds 3 reactions and 2 genes.

1. S-Adenosyl-L-homocysteine hydrolase (ADENOSYLHOMOCYSTEINASE-RXN)
   S-adenosyl-L-homocysteine + H2O => L-homocysteine + adenosine  (cytosol)
   Genes: bin_015_contig4_218825_220114_-

2. 5-methyltetrahydropteroyltri-L-glutamate:L-homocysteine S-methyltransferase (HOMOCYSMET-RXN)
   5-methyltetrahydropteroyl tri-L-glutamate + L-homocysteine => tetrahydropteroyl tri-L-glutamate + L-methionine  (cytosol)

3. ATP:L-methione S-adenosyltransferase (S-ADENMETSYN-RXN)
   ATP + L-methionine + H2O => S-adenosyl-L-methionine + phosphate + diphosphate  (cytosol)
   Genes: bin_015_contig24_61397_62935_-